Tyrosine metabolism in Helicobacter pylori Hp H 41
Subsystem of AGORA2 Helicobacter pylori Hp H 41, a genome-scale metabolic model of Helicobacter pylori Hp H 41, version 2.01. It holds 5 reactions and 6 genes.
Reactions are grouped by the subsystem they have in other AGORA2 strains.

reaction | equation | compartment | EC | gene rule | PMID
3, 4-Dihydroxyphenylethyleneglycol:NAD+ Oxidoreductase | 3,4-Dihydroxymandelaldehyde + H+ + NADH ⇌ 3,4-Dihydroxyphenylethyleneglycol + NAD+ | cytoplasm | 1.1.1.1 | AYS59_RS05715 or AYS59_RS07835 | -
Arogenate dehydrogenase (NAD+) | L-Arogenate + NAD+ ⇌ CO2 + NADH + L-tyrosine | cytoplasm | 1.3.1.43 | 992046.3.1473_24.peg | -
Tyrosine Transaminase | 2-Oxoglutarate + L-tyrosine ⇌ 3-(4-hydroxyphenyl)pyruvate + L-glutamate | cytoplasm | 2.6.1.1, 2.6.1.5, 2.6.1.57, 2.6.1.9 | 992046.3.725_21.peg | -
prephenate dehydrogenase | NAD+ + Prephenate → 3-(4-hydroxyphenyl)pyruvate + CO2 + NADH | cytoplasm | 1.3.1.12 | 992046.3.1473_24.peg | -
PrephenateNADP+ oxidoreductase(decarboxylating) | NADP+ + Prephenate → 3-(4-hydroxyphenyl)pyruvate + CO2 + NADPH | cytoplasm | 1.3.1.13 | AYS59_RS07130 or WP_001881851.1 | -

Genes: AYS59_RS05715, AYS59_RS07835, 992046.3.1473_24.peg, AYS59_RS07130, WP_001881851.1, 992046.3.725_21.peg